# Biosynthesis of nucleotide sugars - Xanthomonas citri subsp. citri UI6
KEGG pathway xcj01250
Organism: Xanthomonas citri subsp. citri UI6 (Prokaryotes > Bacteria > other Gammaproteobacteria > Xanthomonas)
Genes are placed on KEGG's reference pathway by orthology. The organism may not use every step.
Class: Pathway map

[UDP-MurNAc biosynthesis, Fru-6P => UDP-MurNAc (module M00995, complete in this genome)]
1) D-Fructose 6-phosphate => D-Glucosamine 6-phosphate. L-Glutamine + D-Fructose 6-phosphate <=> L-Glutamate + D-Glucosamine 6-phosphate (R00768, EC 2.6.1.16). Catalysed by glutamine---fructose-6-phosphate transaminase (isomerizing): J158_00833, J158_03799.
2) D-Glucosamine 6-phosphate => alpha-D-Glucosamine 1-phosphate. alpha-D-Glucosamine 1-phosphate <=> D-Glucosamine 6-phosphate (R02060, EC 5.4.2.10). Catalysed by phosphoglucosamine mutase: J158_02881.
3) alpha-D-Glucosamine 1-phosphate => N-Acetyl-alpha-D-glucosamine 1-phosphate. Acetyl-CoA + alpha-D-Glucosamine 1-phosphate <=> CoA + N-Acetyl-alpha-D-glucosamine 1-phosphate (R05332, EC 2.3.1.157). Catalysed by bifunctional UDP-N-acetylglucosamine pyrophosphorylase / glucosamine-1-phosphate N-acetyltransferase: J158_03806.
4) N-Acetyl-alpha-D-glucosamine 1-phosphate => UDP-N-acetyl-alpha-D-glucosamine. UTP + N-Acetyl-alpha-D-glucosamine 1-phosphate <=> Diphosphate + UDP-N-acetyl-alpha-D-glucosamine (R00416, EC 2.7.7.23). Catalysed by bifunctional UDP-N-acetylglucosamine pyrophosphorylase / glucosamine-1-phosphate N-acetyltransferase: J158_03806.
5) UDP-N-acetyl-alpha-D-glucosamine => UDP-N-acetyl-3-(1-carboxyvinyl)-D-glucosamine. Phosphoenolpyruvate + UDP-N-acetyl-alpha-D-glucosamine <=> UDP-N-acetyl-3-(1-carboxyvinyl)-D-glucosamine + Orthophosphate (R00660, EC 2.5.1.7). Catalysed by UDP-N-acetylglucosamine 1-carboxyvinyltransferase: J158_03129.
6) UDP-N-acetyl-3-(1-carboxyvinyl)-D-glucosamine => UDP-N-acetylmuramate. UDP-N-acetylmuramate + NAD+ <=> UDP-N-acetyl-3-(1-carboxyvinyl)-D-glucosamine + NADH + H+ (R03191, EC 1.3.1.98). Catalysed by UDP-N-acetylmuramate dehydrogenase: J158_01948. Alternatively: UDP-N-acetylmuramate + NADP+ <=> UDP-N-acetyl-3-(1-carboxyvinyl)-D-glucosamine + NADPH + H+ (R03192, EC 1.3.1.98). Catalysed by UDP-N-acetylmuramate dehydrogenase: J158_01948.

[CMP-KDO biosynthesis, ribulose-5P => CMP-KDO (module M00063, complete in this genome)]
1) D-Ribulose 5-phosphate => D-Arabinose 5-phosphate. D-Arabinose 5-phosphate <=> D-Ribulose 5-phosphate (R01530, EC 5.3.1.13). Catalysed by arabinose-5-phosphate isomerase: J158_03131.
2) D-Arabinose 5-phosphate => 3-Deoxy-D-manno-octulosonate 8-phosphate. 3-Deoxy-D-manno-octulosonate 8-phosphate + Orthophosphate <=> Phosphoenolpyruvate + D-Arabinose 5-phosphate + H2O (R03254, EC 2.5.1.55). Catalysed by 2-dehydro-3-deoxyphosphooctonate aldolase (KDO 8-P synthase): J158_01859.
3) 3-Deoxy-D-manno-octulosonate 8-phosphate => 3-Deoxy-D-manno-octulosonate. 3-Deoxy-D-manno-octulosonate 8-phosphate + H2O <=> 3-Deoxy-D-manno-octulosonate + Orthophosphate (R03350, EC 3.1.3.45). Catalysed by 3-deoxy-D-manno-octulosonate 8-phosphate phosphatase (KDO 8-P phosphatase): J158_03132.
4) 3-Deoxy-D-manno-octulosonate => CMP-3-deoxy-D-manno-octulosonate. CTP + 3-Deoxy-D-manno-octulosonate <=> Diphosphate + CMP-3-deoxy-D-manno-octulosonate (R03351, EC 2.7.7.38). Catalysed by 3-deoxy-manno-octulosonate cytidylyltransferase (CMP-KDO synthetase): J158_02238.

[dTDP-L-Rha biosynthesis, Glc-1P => dTDP-L-Rha (module M00793, complete in this genome)]
1) D-Glucose 1-phosphate => dTDP-glucose. dTTP + D-Glucose 1-phosphate <=> Diphosphate + dTDP-glucose (R02328, EC 2.7.7.24). Catalysed by glucose-1-phosphate thymidylyltransferase: J158_03745.
2) dTDP-glucose => dTDP-4-oxo-6-deoxy-D-glucose. dTDP-glucose <=> dTDP-4-oxo-6-deoxy-D-glucose + H2O (R06513, EC 4.2.1.46). Catalysed by dTDP-glucose 4,6-dehydratase: J158_03746.
3) dTDP-4-oxo-6-deoxy-D-glucose <=> dTDP-4-dehydro-beta-L-rhamnose (R06514, EC 5.1.3.13). Catalysed by dTDP-4-dehydrorhamnose 3,5-epimerase: J158_03744.
4) dTDP-4-dehydro-beta-L-rhamnose => dTDP-L-rhamnose. dTDP-L-rhamnose + NADP+ <=> dTDP-4-dehydro-beta-L-rhamnose + NADPH + H+ (R02777, EC 1.1.1.133). Catalysed by dTDP-4-dehydrorhamnose reductase: J158_03743.

[UDP-MurNAc biosynthesis, anhMurNAc => UDP-MurNAc (module M00996, complete in this genome)]
1) 1,6-Anhydro-N-acetyl-beta-muramate => N-Acetylmuramic acid 6-phosphate. ATP + 1,6-Anhydro-N-acetyl-beta-muramate + H2O <=> ADP + N-Acetylmuramic acid 6-phosphate (R12755, EC 2.7.1.170). Catalysed by anhydro-N-acetylmuramic acid kinase: J158_04054.
2) N-Acetylmuramic acid 6-phosphate => N-Acetylmuramate. N-Acetylmuramic acid 6-phosphate + H2O <=> N-Acetylmuramate + Orthophosphate (R11785, EC 3.1.3.105). Catalysed by N-acetyl-D-muramate 6-phosphate phosphatase: J158_02538.
3) N-Acetylmuramate => N-Acetylmuramic acid alpha-1-phosphate. N-Acetylmuramate + ATP <=> N-Acetylmuramic acid alpha-1-phosphate + ADP (R11024, EC 2.7.1.221). Catalysed by N-acetylmuramate 1-kinase: J158_03118.
4) N-Acetylmuramic acid alpha-1-phosphate => UDP-N-acetylmuramate. N-Acetylmuramic acid alpha-1-phosphate + UTP <=> UDP-N-acetylmuramate + Diphosphate (R11025, EC 2.7.7.99). Catalysed by N-acetyl-alpha-D-muramate 1-phosphate uridylyltransferase: J158_03119.

[UDP-Glc biosynthesis, Glc => UDP-Glc (module M00549, complete in this genome)]
1) alpha-D-Glucose => alpha-D-Glucose 6-phosphate. ATP + alpha-D-Glucose <=> ADP + alpha-D-Glucose 6-phosphate (R01786, EC 2.7.1.2). Catalysed by glucokinase: J158_02218, J158_03235, J158_03281.
2) alpha-D-Glucose 6-phosphate => D-Glucose 1-phosphate. D-Glucose 1-phosphate <=> alpha-D-Glucose 6-phosphate (R00959, EC 5.4.2.2). Catalysed by phosphomannomutase / phosphoglucomutase: J158_03740, J158_04067.
3) D-Glucose 1-phosphate => UDP-glucose. UTP + D-Glucose 1-phosphate <=> Diphosphate + UDP-glucose (R00289, EC 2.7.7.9). Catalysed by UTP--glucose-1-phosphate uridylyltransferase: J158_02454.

[GDP-Man biosynthesis, Fru-6P => GDP-Man (module M01000, complete in this genome)]
1) D-Fructose 6-phosphate <=> D-Mannose 6-phosphate. D-Mannose 6-phosphate <=> D-Fructose 6-phosphate (R00772, EC 5.3.1.8). Catalysed by mannose-1-phosphate guanylyltransferase / mannose-6-phosphate isomerase: J158_03741.
2) D-Mannose 6-phosphate <=> D-Mannose 1-phosphate (R01818, EC 5.4.2.8). Catalysed by phosphomannomutase / phosphoglucomutase: J158_03740, J158_04067.
3) D-Mannose 1-phosphate => GDP-mannose. GTP + D-Mannose 1-phosphate <=> Diphosphate + GDP-mannose (R00885, EC 2.7.7.13). Catalysed by mannose-1-phosphate guanylyltransferase / mannose-6-phosphate isomerase: J158_03741.

[UDP-GlcA/GalA biosynthesis, UDP-Glc => UDP-GlcA => UDP-GalA (module M00999, complete in this genome)]
1) UDP-glucose => UDP-glucuronate. UDP-glucose + H2O + 2 NAD+ <=> UDP-glucuronate + 2 NADH + 2 H+ (R00286, EC 1.1.1.22). Catalysed by UDPglucose 6-dehydrogenase: J158_01700, J158_03742.
2) UDP-glucuronate <=> UDP-D-galacturonate (R01385, EC 5.1.3.6). Catalysed by UDP-glucuronate 4-epimerase: J158_04063.

[UDP-Galf biosynthesis, UDP-Glc => UDP-Galf (module M01004, complete in this genome)]
1) UDP-glucose <=> UDP-alpha-D-galactose (R00291, EC 5.1.3.2). Catalysed by UDP-glucose 4-epimerase: J158_03896.
2) UDP-alpha-D-galactose <=> UDP-alpha-D-galactofuranose (R00505, EC 5.4.99.9). Catalysed by UDP-galactopyranose mutase: J158_03898.

[UDP-GalNAcA biosynthesis, UDP-GlcNAc => UDP-GalNAcA (module M01036, partly present)]
1) UDP-N-acetyl-alpha-D-glucosamine => UDP-N-acetyl-2-amino-2-deoxy-D-glucuronate. UDP-N-acetyl-alpha-D-glucosamine + 2 NAD+ + H2O <=> UDP-N-acetyl-2-amino-2-deoxy-D-glucuronate + 2 NADH + 2 H+ (R00421, EC 1.1.1.136). Catalysed by UDP-N-acetyl-D-glucosamine/UDP-N-acetyl-D-galactosamine dehydrogenase: J158_02254.
2) UDP-N-acetyl-2-amino-2-deoxy-D-glucuronate <=> UDP-N-acetyl-D-galactosaminuronic acid. Reaction R08706. No gene is listed for this step.
3) From the substrate of step 1: UDP-N-acetyl-alpha-D-glucosamine <=> UDP-N-acetyl-D-galactosamine. Reaction R00418. No gene is listed for this step.
4) UDP-N-acetyl-D-galactosamine => UDP-N-acetyl-D-galactosaminuronic acid. UDP-N-acetyl-D-galactosamine + 2 NAD+ + H2O <=> UDP-N-acetyl-D-galactosaminuronic acid + 2 NADH + 2 H+ (R06894, EC 1.1.1.-). Catalysed by UDP-N-acetyl-D-glucosamine/UDP-N-acetyl-D-galactosamine dehydrogenase: J158_02254.

[Further reactions]
* UDP-N-acetyl-alpha-D-glucosamine <=> UDP-N-acetyl-D-mannosamine (R00420, EC 5.1.3.14). Catalysed by UDP-N-acetylglucosamine 2-epimerase (non-hydrolysing): J158_00154.
* alpha-D-Glucose 6-phosphate <=> D-Fructose 6-phosphate (R13199, EC 5.3.1.9). Catalysed by glucose-6-phosphate isomerase: J158_01933.
* UDP-L-arabinose <=> UDP-L-arabinofuranose (R09009, EC 5.4.99.9). Catalysed by UDP-galactopyranose mutase: J158_03898.
* N-Acetyl-D-glucosamine => N-Acetyl-alpha-D-glucosamine 1-phosphate. N-Acetyl-D-glucosamine + ATP <=> N-Acetyl-alpha-D-glucosamine 1-phosphate + ADP (R08968, EC 2.7.1.162, 2.7.1.-). Catalysed by N-acetylmuramate 1-kinase: J158_03118.
* D-Fructose => D-Fructose 6-phosphate. ATP + D-Fructose <=> ADP + D-Fructose 6-phosphate (R00760, EC 2.7.1.4). Catalysed by fructokinase: J158_01706.

[Modules complete in this genome]
* CMP-KDO biosynthesis, ribulose-5P => CMP-KDO (M00063)
* UDP-Glc biosynthesis, Glc => UDP-Glc (M00549)
* dTDP-L-Rha biosynthesis, Glc-1P => dTDP-L-Rha (M00793)
* UDP-GlcNAc biosynthesis, prokaryotes, Fru-6P => UDP-GlcNAc (M00909)
* UDP-MurNAc biosynthesis, Fru-6P => UDP-MurNAc (M00995)
* UDP-GlcA/GalA biosynthesis, UDP-Glc => UDP-GlcA => UDP-GalA (M00999)
* UDP-MurNAc biosynthesis, anhMurNAc => UDP-MurNAc (M00996)
* UDP-Galf biosynthesis, UDP-Glc => UDP-Galf (M01004)
* GDP-Man biosynthesis, Fru-6P => GDP-Man (M01000)
